AGORA2 Enterococcus faecium HF50105: Galactose metabolism
Organism: Enterococcus faecium HF50105
7 reactions and 9 genes.

1. b-galactosidase, EC 3.2.1.23
   H2O + Lactose -> D-Galactose + D-glucose  (cytosol)
   Genes: SQY_RS07930 or SQY_RS07935

2. Galactokinase, EC 2.7.1.6
   ATP + D-Galactose -> ADP + D-galactopyranose 1-phosphate + H+  (cytosol)
   Genes: SQY_RS14100

3. Galactose-1-Phosphate Uridylyltransferase, EC 2.7.7.10, 2.7.7.64
   D-galactopyranose 1-phosphate + H+ + UTP <-> Diphosphate + UDP-D-galactose(2-)  (cytosol)
   Genes: SQY_RS07455

4. UDPglucose 4-Epimerase, EC 5.1.3.2
   UDPglucose <-> UDP-D-galactose(2-)  (cytosol)
   Genes: SQY_RS07450 or SQY_RS11010

5. UDPglucose-Hexose-1-Phosphate Uridylyltransferase, EC 2.7.7.12
   D-galactopyranose 1-phosphate + UDPglucose <-> D-Glucose 1-phosphate + UDP-D-galactose(2-)  (cytosol)

6. UTP-Glucose-1-Phosphate Uridylyltransferase, EC 2.7.7.9
   D-Glucose 1-phosphate + H+ + UTP <-> Diphosphate + UDPglucose  (cytosol)
   Genes: SQY_RS06665 or SQY_RS12550

7. Tagatose-bisphosphate aldolase, EC 4.1.2.40
   D-Tagatose 1,6-biphosphate <-> Dihydroxyacetone phosphate + Glyceraldehyde 3-phosphate  (cytosol)
   Genes: SQY_RS12290